One subsystem of Lactobacillus sp. UMNPBX9 (Tjmoutinho/Lactobacillus), a genome-scale metabolic model of Lactobacillus sp. UMNPBX9: 8 reactions and 10 genes.
The model file names no subsystems; reactions are grouped by the subsystem or pathway that their identifiers have in BiGG, VMH, KEGG or MetaCyc, so a group may be only a fragment of its pathway.

- Pyruvate + D-methylmalonyl-CoA <-> Oxaloacetate + Propionyl-CoA in the cytosol. (S)-2-Methyl-3-oxopropanoyl-CoA:pyruvate carboxyltransferase (EC 2.1.3.1), encoded by 2042038_._3_._peg_._1333.
- Pyruvate + Malonyl-CoA <-> Acetyl-CoA + Oxaloacetate in the cytosol. Malonyl-CoA:pyruvate carboxytransferase (EC 2.1.3.1), encoded by 2042038_._3_._peg_._1333.
- CoA + 2-Oxobutyrate <-> Formate + Propionyl-CoA in the cytosol. propanoyl-CoA:formate C-propanoyltransferase (EC 2.3.1.-, 2.3.1.54), encoded by 2042038_._3_._peg_._1792.
- Phosphate + Propionyl-CoA <-> CoA + Propionyl phosphate in the cytosol. propanoyl-CoA:phosphate propanoyltransferase (EC 2.3.1.-, 2.3.1.222, 2.3.1.8), encoded by 2042038_._3_._peg_._1925.
- ATP + Propionate <-> ADP + Propionyl phosphate in the cytosol. ATP:propanoate phosphotransferase (EC 2.7.2.1, 2.7.2.15), encoded by 2042038_._3_._peg_._159 or 2042038_._3_._peg_._343.
- NADP + CoA + 3-Oxopropanoate <-> NADPH + H+ + Malonyl-CoA in the cytosol. 3-oxopropanoate:NADP+ oxidoreductase (CoA-malonylating) (EC 1.2.1.-, 1.2.1.18, 1.2.1.75), encoded by 2042038_._3_._peg_._1036.
- H2O + D-methylmalonyl-CoA <-> CoA + H+ + Methylmalonate in the cytosol. (S)-Methylmalonyl-CoA hydrolase (EC 3.1.2.17), encoded by 2042038_._3_._peg_._312.
- NAD + 2-Hydroxybutyrate <-> NADH + H+ + 2-Oxobutyrate in the cytosol. 2-Hydroxybutyrate:NAD+ oxidoreductase (EC 1.1.1.27), encoded by 2042038_._3_._peg_._398 or 2042038_._3_._peg_._674 or 2042038_._3_._peg_._763.

Genes: 2042038_._3_._peg_._1333, 2042038_._3_._peg_._1792, 2042038_._3_._peg_._1036, 2042038_._3_._peg_._1925, 2042038_._3_._peg_._159, 2042038_._3_._peg_._343, 2042038_._3_._peg_._312, 2042038_._3_._peg_._398, 2042038_._3_._peg_._674, 2042038_._3_._peg_._763

Subsystem: Propanoate metabolism